Mergem of iABA974 (mergem v1.1.0) (AzizBenA/iABA974_SoF1_GEM): genome-scale metabolic model of an organism or community that the file does not name
File 250723_iABA974_BLG.sbml in the GitHub repository AzizBenA/iABA974_SoF1_GEM.

The model has 2392 reactions, 1616 metabolites and 972 genes. Metabolites by compartment: cytosol 1097, periplasm 273, extracellular space 246.
The model file names no subsystems; reactions are grouped by the subsystem or pathway that their identifiers have in BiGG, VMH, KEGG or MetaCyc, so a group may be only a fragment of its pathway.

Subsystems (reactions, genes):
- Transport, Inner Membrane: 228, 134
- Transport, Outer Membrane: 133, 12
- Alternate Carbon Metabolism: 123, 101
- Transport: 114, 88
- Cofactor and Prosthetic Group Biosynthesis: 113, 87
- Fatty Acid Metabolism: 107, 8
- Transport, Outer Membrane Porin: 105, 6
- Glycerophospholipid metabolism: 93, 14
- PHAs Metabolism: 86, 4
- Nucleotide Salvage Pathway: 82, 53
- Inorganic Ion Transport and Metabolism: 58, 61
- Transport, extracellular: 52, 10
- Membrane Lipid Metabolism: 49, 33
- Cell Envelope Biosynthesis: 48, 37
- Arginine and proline metabolism: 37, 35
- Murein Recycling: 30, 25
- Oxidative Phosphorylation: 30, 40
- Transport, ABC system: 27, 27
- Purine and Pyrimidine Biosynthesis: 24, 27
- Exchange and demand reactions: 23, 0
- Valine, leucine, and isoleucine metabolism: 23, 28
- Tyrosine, Tryptophan, and Phenylalanine Metabolism: 23, 28
- Glycolysis / Gluconeogenesis: 22, 31
- Alternate Carbon and Nitrogen source, Amines and Polyamines Metabolism: 21, 17
- Reactions with no subsystem: 19, 13
- Nitrogen metabolism: 19, 21
- Cysteine Metabolism: 17, 30
- Transport, solvent extrusion: 17, 12
- Threonine and Lysine Metabolism: 17, 19
- Exchange/demand reaction: 16, 0
- Citric Acid Cycle: 15, 18
- Murein Biosynthesis: 15, 11
- Alternate Carbon and Nitrogen source, Dipeptide Metabolism: 14, 2
- Methionine Metabolism: 14, 15
- Pentose phosphate pathway: 14, 13
- Butanoate metabolism: 13, 15
- Pyruvate metabolism: 13, 22
- Glycine and Serine Metabolism: 12, 16
- ATP-driven transport: 12, 16
- Folate Metabolism: 12, 18
- 4 hydroxyphenylacetate catabolism: 11, 6
- Aromatic Compounds Degradation, B Ketoadipate pathway: 11, 10
- Lipids: 11, 8
- Histidine metabolism: 11, 9
- Lipopolysaccharide Biosynthesis / Recycling: 11, 7
- Transport, Mitochondrial: 10, 0
- Alternate Carbon and Nitrogen source, D Amino acids Metabolism: 10, 1
- Lysine metabolism: 10, 10
- Carbohydrates and related molecules: 9, 4
- Xenobiotic tolerance: 9, 6
- Valine, leucine and isoleucine degradation: 9, 15
- Amino Acid Metabolism: 8, 5
- Nucleotide Metabolism: 8, 5
- Amino acids and related molecules: 8, 5
- Transport, Peroxisomal: 7, 0
- Alternate Carbon, Levulinate Metabolism: 7, 2
- Fructose and mannose metabolism: 7, 4
- Fatty Acid Degradation: 7, 7
- Glyoxylate and dicarboxylate metabolism: 7, 12
- Anaplerotic Reactions: 7, 7
- Transport, Lysosomal: 6, 0
- Intracellular demand: 6, 0
- Central Metabolism: 6, 7
- Aromatic Compounds Degradation, Nicotinic acid pathway: 6, 3
- Methylglyoxal Metabolism: 6, 8
- Propanoate metabolism: 6, 7
- Alanine and Aspartate Metabolism: 6, 11
- Aromatic Compound degradation: 6, 5
- Iron uptake and metabolism: 6, 6
- Starch and sucrose metabolism: 6, 2
- Cofactor and Prosthetic Group Metabolism: 6, 8
- Glutamate metabolism: 6, 11
- Metabolite Repair: 6, 1
- Transport, chloroplast: 5, 0
- Nucleotides and nucleic acids: 5, 4
- Carbohydrate Metabolism: 5, 2
- Lysine biosynthesis: 5, 3
- Nucleotides: 5, 3
- Heavy Metal Tolerance: 5, 2
- Fatty acid activation: 5, 3
- Tyrosine metabolism: 5, 4
- Transport, mitochondria: 4, 0
- Intracellular source/sink: 4, 0
- Lipid Metabolism: 4, 2
- Selenoamino acid metabolism: 4, 3
- Purine metabolism: 4, 3
- Glycine, serine and threonine metabolism: 4, 7
- Redox Metabolism: 4, 6
- Sulfur metabolism: 4, 6
- Phenylalanine, tyrosine and tryptophan biosynthesis: 4, 3
- Secondary transporters: 4, 1
- Glyoxylate Metabolism: 4, 5
- Alternate Carbon, Ascorbate and Aldarate Metabolism: 4, 0
- Phenylalanine metabolism: 4, 2
- Transport, Endoplasmic Reticular: 3, 0
- Alternate Carbon and Nitrogen source, Hydroxy proline metabolism: 3, 0
- Amino acid metabolism: Valine, Leucine and Isoleucine biosynthesis: 3, 4
- Vitamins and Cofactor Biosynthesis: 3, 2
- TCA cycle: 3, 4
- Stickland Reaction: 3, 2
- Tryptophan metabolism: 3, 6
- Lysine degradation: 3, 2
- Other Amino Acid Metabolism: 3, 3
- NAD Metabolism: 3, 4
- Energy Metabolism: 3, 7
- Phosphate and sulfur: 3, 1
- Glutathione metabolism: 3, 5
- Terpenoid backbone biosynthesis: 3, 2
- Fatty acid synthesis: 3, 3
- Transport of unknown mechanism: 2, 0
- Transport, Golgi: 2, 0
- Transport, eyespot: 2, 0
- Transport, Nuclear: 2, 0
- Pantothenate and CoA biosynthesis: 2, 1
- Alanine, aspartate and glutamate metabolism: 2, 2
- aminophosphonate metabolism: 2, 1
- Glycerolipid metabolism: 2, 5
- beta-Alanine metabolism: 2, 3
- ROS Detoxification: 2, 2
- Aromatic Compounds Degradation, Phenylacetyl CoA Catabolom: 2, 2
- Fatty acid biosynthesis: 2, 0
- Pyrimidine catabolism: 2, 0
- Riboflavin metabolism: 2, 3
- Membrane bioenergetics: 2, 1
- PEP-dependent transporter: 2, 1
- Vitamin B12 and protoheme metabolism: 2, 0
- Calvin cycle/Pentose phosphate pathway: 2, 2
- Polyprenyl Metabolism: 2, 2
- Channel-type facilitator: 2, 1
- Biomass and maintenance functions: 2, 1
- Thiamine metabolism: 2, 1
- Cell Wall/Membrane/Envelope Metabolism: 2, 2
- UREA CYCLE: 2, 4
- Arabinogalactan biosynthesis: 2, 0
- D-Alanine metabolism: 1, 0
- Transport, Vacuolar: 1, 0
- Transport, cytosol: 1, 0
- Transport, Golgi Apparatus: 1, 0
- Transport, thylakoid lumen: 1, 0
- Transport, Glycosomal: 1, 0
- Transport, nucleus: 1, 0
- 1 2 Propanediol Catabolism: 1, 0
- Benzoate degradation: 1, 2
- Urea cycle and metabolism of amino groups: 1, 3
- Cofactor and Prosthetic Group Biosynthesis, Thiamine Metabolism: 1, 0
- PHB byosynthesis: 1, 1
- Aminosugars metabolism: 1, 0
- Energy Production and Conversion: 1, 1
- Alternate Carbon, Butanediol Metabolism: 1, 2
- Vitamins & Cofactor Biosynthesis: 1, 0
- Coenzymes and prosthetic groups: 1, 1
- Purine metabolism (De novo): 1, 1
- Cofactor and Prosthetic Group Biosynthesis, Pantothenate and CoA Biosynthesis: 1, 1
- Pentose and glucuronate interconversions: 1, 1
- Alternate Carbon and Nitrogen source, Nucleotide Metabolism: 1, 0
- Cellulose Metabolism: 1, 1
- Carbon metabolism: 1, 3
- Sulfite metabolism: 1, 1
- Alternate Carbon and Nitrogen source, Ectoine Metabolism: 1, 1
- Pyrimidine metabolism: 1, 0
- Folate biosynthesis: 1, 1
- Methane metabolism: 1, 5
- Photosynthesis: 1, 1
- Glycolysis: 1, 1
- Galactose metabolism: 1, 0
- One carbon pool by folate: 1, 2
- Membrane Metabolism: 1, 0
- Glutamate metabolism;Nitrogen metabolism: 1, 1
- Amino acid metabolism: Alanine, Aspartate and Glutamate metabolism: 1, 1
- Phenylacetyl-CoA pathway: 1, 2
- Cholesterol metabolism: 1, 1
- Aromatic Compounds Degradation, Toluene Pathway: 1, 0
- Styrene degradation: 1, 0
- Inorganic polyphosphates metabolism: 1, 1
- Fatty acid elongation: 1, 4
- L-alpha-aminoadipic acid (L-AAA) biosynthesis: 1, 0
- Terpenoid Biosynthesis: 1, 1
- Inositol phosphate metabolism: 1, 1
- Inositol Metabolism: 1, 1
- Nicotinate and nicotinamide metabolism: 1, 1
- Other: 1, 0
- Aromatic Acid Breakdown: 1, 2
- Glycolysis / Gluconeogenesis;Pyruvate metabolism: 1, 0
- Gluconeogenesis: 1, 1
- Translation: 1, 1
- Vitamin B6 metabolism: 1, 1
- Pyridoxine Metabolism: 1, 1
- Raffinose Metabolism: 1, 0
- Oxidoreduction of electron transfer metabolites: 1, 1
- Aminosugar metabolism: 1, 0
- Amino sugar and nucleotide sugar metabolism: 1, 0
- Biosynthesis of unsaturated fatty acids: 1, 0
- Fatty acid oxidation: 1, 0

Biomass reaction Biomass reaction: 0.000223 10-Formyltetrahydrofolate [cytosol] + 0.816872 L-Alanine [cytosol] + 0.000223 S-Adenosyl-L-methionine [cytosol] + 0.255798 L-Arginine [cytosol] + 0.252959 L-Asparagine [cytosol] + 0.252959 L-Aspartate [cytosol] + 40 ATP [cytosol] + 0.004952 Calcium [cytosol] + 0.004952 Chloride [cytosol] + 0.000168 Coenzyme A [cytosol] + 2.4e-05 Co2+ [cytosol] + 0.0107373 CTP [cytosol] + 0.006744 Copper [cytosol] + 0.0374722 L-Cysteine [cytosol] + 0.014833 DATP [cytosol] + 0.0154993 DCTP [cytosol] + 0.0240055 DGTP [cytosol] + 0.0133675 DTTP [cytosol] + 0.000223 Flavin adenine dinucleotide oxidized [cytosol] + 0.006388 Fe2+ [cytosol] + 0.007428 Iron (Fe3+) [cytosol] + 0.275321 L-Glutamine [cytosol] + 0.275321 L-Glutamate [cytosol] + 0.637966 Glycine [cytosol] + 0.0165902 GTP [cytosol] + 40 H2O [cytosol] + 0.093522 L-Histidine [cytosol] + 0.245064 L-Isoleucine [cytosol] + 0.18569 Potassium [cytosol] + 0.019456 KDO(2)-lipid IV(A) [periplasm] + 0.480939 L-Leucine [cytosol] + 0.257602 L-Lysine [cytosol] + 0.142675 L-Methionine [cytosol] + 0.008253 Magnesium [cytosol] + 0.000223 5,10-Methylenetetrahydrofolate [cytosol] + 0.000658 Manganese [cytosol] + 0.000223 Menaquinol 8 [cytosol] + 0.013894 Two disacharide linked murein units, pentapeptide crosslinked tetrapeptide (A2pm->D-ala) (middle of chain) [periplasm] + 0.001787 Nicotinamide adenine dinucleotide [cytosol] + 0.000112 Nicotinamide adenine dinucleotide phosphate [cytosol] + 0.017868 Phosphatidylethanolamine (dihexadecanoyl, n-C16:0) [cytosol] + 0.044164 Phosphatidylethanolamine (dihexadecanoyl, n-C16:0) [periplasm] + 0.054154 Phosphatidylethanolamine (dihexadec-9enoyl, n-C16:1) [cytosol] + 0.02106 Phosphatidylethanolamine (dihexadec-9enoyl, n-C16:1) [periplasm] + 0.228463 L-Phenylalanine [cytosol] + 0.000223 Protoheme [cytosol] + 0.289116 L-Proline [cytosol] + 0.000223 Pyridoxal 5'-phosphate [cytosol] + 0.000223 Riboflavin [cytosol] + 0.298559 L-Serine [cytosol] + 0.000223 Siroheme [cytosol] + 0.004126 Sulfate [cytosol] + 0.000223 5,6,7,8-Tetrahydrofolate [cytosol] + 0.000223 Thiamine diphosphate [cytosol] + 0.330852 L-Threonine [cytosol] + 0.0809768 L-Tryptophan [cytosol] + 0.159326 L-Tyrosine [cytosol] + 0.0067754 UTP [cytosol] + 0.410868 L-Valine [cytosol] + 0.000324 Zinc [cytosol] + 0.000605 Two disacharide linked murein units, tripeptide crosslinked tetrapeptide (A2pm->D-ala) (middle of chain) [periplasm] + 0.000279 Acetyl-CoA [cytosol] + 0.001345 Two linked disacharide tetrapeptide and tripeptide murein units (uncrosslinked, middle of chain) [periplasm] + 0.000223 5-Methyltetrahydrofolate [cytosol] + 0.012379 Ammonium [cytosol] + 0.000223 Chorismate [cytosol] + 0.000223 Heme O C49H56FeN4O5 [cytosol] + 0.005381 Two linked disacharide tetrapeptide murein units (uncrosslinked, middle of chain) [periplasm] + 0.000223 2-Demethylmenaquinol 8 [cytosol] + 3.1e-05 Malonyl CoA [cytosol] + 0.005448 Two disacharide linked murein units, tetrapeptide corsslinked tetrapeptide (A2pm->D-ala) (middle of chain) [periplasm] + 0.03327 Putrescine [cytosol] + 0.000335 Nicotinamide adenine dinucleotide phosphate - reduced [cytosol] + 7e-06 Molybdate [cytosol] + 4.5e-05 Nicotinamide adenine dinucleotide - reduced [cytosol] + 0.000673 Three disacharide linked murein units (tetrapeptide crosslinked tetrapeptide (A2pm->D-ala) & tetrapeptide corsslinked tetrapeptide (A2pm->D-ala)) (middle of chain) [periplasm] + 9.8e-05 Succinyl-CoA [cytosol] + 0.117367 D-Glucose [cytosol] + 5.42885e-05 Reduced riboflavin [cytosol] + 0.000502314 Nicotinate [cytosol] + 8.60938e-05 (R)-Pantothenate [cytosol] + 0.00229 Cardiolipin (tetrahexadec-9-enoyl, n-C16:1) [periplasm] + 0.010599 Phosphatidylglycerol (dihexadecanoyl, n-C16:0) [periplasm] + 0.002944 Cardiolipin (tetrahexadecanoyl, n-C16:0) [periplasm] + 0.00118 Cardiolipin (tetraoctadec-11-enoyl, n-C18:1) [periplasm] + 0.017704 Phosphatidylethanolamine (dioctadec-11-enoyl, n-C18:1) [periplasm] + 0.008244 Phosphatidylglycerol (dihexadec-9-enoyl, n-C16:1) [periplasm] + 0.000594247 Tetradecanoate (n-C14:0) [cytosol] + 0.0499346 Hexadecanoic acid [cytosol] + 0.00703328 Hexadecenoic acid [cytosol] + 0.131979 Octadecenoic acid [cytosol] + 0.00717397 Octadecanoic acid [cytosol] + 0.644556 D-Fructose [cytosol] + 0.005772 D-Galactose [cytosol] + 0.00577227 D-Xylose [cytosol] + 0.00481012 D-Mannose [cytosol] + 0.0300158 L-Arabinose [cytosol] + 1.31543e-05 Thiamin [cytosol] + 0.00590295 Linoleic acid (all cis C18:2) n-6 [cytosol] + 0.000364192 Gamma-linolenic acid [cytosol] => 40 ADP [cytosol] + 40 H+ [cytosol] + 40 Phosphate [cytosol] + 0.110381 Diphosphate [cytosol]